1496.3071.PATRIC.KEGGprot.bhi (csbl/cdifficile_diet_interactions): Lysine biosynthesis
Organism: an organism or community that the file does not name
12 reactions and 38 genes.
The model file names no subsystems; reactions are grouped by the subsystem or pathway that their identifiers have in BiGG, VMH, KEGG or MetaCyc, so a group may be only a fragment of its pathway.
The model names genes by KEGG entries, such as dai:Desaci_2415. These are probably homologs, not this organism's own genes.

- 2-Oxoglutarate + L-2-Aminoadipate ⇌ L-Glutamate + 2-Oxoadipate in the cytosol. 2-Aminoadipic Aminotransferase (EC 2.6.1.39), encoded by dai:Desaci_2415 or cdf:CD630_36640 or pdc:CDIF630_02666 or cdrk:B9W14_12950 or dgi:Desgi_0526 or aoe:Clos_1183 or cck:Ccar_08480 or roc:HF520_02675 or mas:Mahau_2250 or meg:DKB62_08340.
- 2-Oxoglutarate + N-Succinyl-L-2,6-diaminopimelate ⇌ N-Succinyl-L-2-amino-6-oxopimelate + L-Glutamate in the cytosol. N-Succinyl-L-2,6-Diaminoheptanedioate:2-Oxoglutarate Amino-Transferase (EC 2.6.1.17), encoded by cdc:CD196_1901.
- tetrahydrodipicolinate + H2O + Succinyl-CoA ⇌ N-Succinyl-L-2-amino-6-oxopimelate + CoA in the cytosol. Succinyl-Coa:2,3,4,5-Tetrahydropyridine-2,6-Dicarboxylate N-Succinyltransferase (EC 2.3.1.117), encoded by sni:INV104_18080 or cdf:CD630_32270.
- N-Succinyl-L-2,6-diaminopimelate + H2O ⇌ Succinate + LL-2,6-Diaminopimelate in the cytosol. N-Succinyl-LL-2,6-diaminoheptanedioate amidohydrolase (EC 3.5.1.18), encoded by puf:UFO1_1051 or cdf:CD630_02910 or tli:Tlie_0019 or jeh:EJN90_09380 or lacy:A4V08_35160 or cdc:CD196_1852 or pub:SAR11_0462 or bsj:UP17_02535 or pdc:CDIF630_00257 or plx:CW734_04390.
- N-acetyl-LL-2,6-diaminopimelate + H2O ⇌ LL-2,6-Diaminopimelate + Acetate in the cytosol. N6-Acetyl-LL-2,6-diaminoheptanedioate amidohydrolase (EC 3.5.1.47), encoded by mpz:Marpi_0578 or cdf:CD630_32210.
- LL-2,6-Diaminopimelate ⇌ meso-2,6-Diaminopimelate in the cytosol. DAPE (EC 5.1.1.7), encoded by cdf:CD630_25900.
- meso-2,6-Diaminopimelate + H+ → L-Lysine + CO2 in the cytosol. DAP-decarboxylase (EC 4.1.1.20), encoded by cdc:CD196_1917 or caer:CSV91_01285 or cdf:CD630_18080.
- UDP-N-acetylmuramoyl-L-alanyl-D-glutamate + ATP + meso-2,6-Diaminopimelate → UDP-N-acetylmuramoyl-L-alanyl-D-gamma-glutamyl-meso-2-6-diaminopimelate + ADP + Phosphate + H+ in the cytosol. Udp-N-Acetylmuramoyl-L-Alanyl-D-Glutamate:(L)-Meso-2,6-Diaminoheptanedioate Gamma-Ligase (Adp-Forming) (EC 6.3.2.13), encoded by smur:BWP33_05770 or cdf:CD630_26640.
- Ala-Ala + UDP-N-acetylmuramoyl-L-alanyl-D-gamma-glutamyl-meso-2-6-diaminopimelate + ATP ⇌ UDP-N-acetylmuramoyl-L-alanyl-D-glutamyl-6-carboxy-L-lysyl-D-alanyl- D-alanine + ADP + Phosphate + H+ in the cytosol. UDP-N-acetylmuramoyl-L-alanyl-D-glutamyl-meso-2,6-diaminopimeloyl-D-alanyl-D-alanine synthetase (EC 6.3.2.10, 6.3.2.15), encoded by cdf:CD630_26550 or thu:AC731_011185 or dsf:UWK_01734 or halk:CUU95_12670.
- H2O + Acetyl-CoA + 2-Oxoglutarate → Homocitrate + CoA + H+ in the cytosol. Homocitrate Synthase (EC 2.3.3.14, 4.1.3.21), encoded by cdf:CD630_08320.
- NAD + tetrahydrodipicolinate ⇌ Dihydrodipicolinate + NADH + H+ in the cytosol. (S)-2,3,4,5-tetrahydropyridine-2,6-dicarboxylate:NAD(P)+ oxidoreductase (EC 1.3.1.26), encoded by cdf:CD630_32260 or cdf:CD630_32290.
- NADP + tetrahydrodipicolinate ⇌ NADPH + H+ + Dihydrodipicolinate in the cytosol. (S)-2,3,4,5-tetrahydropyridine-2,6-dicarboxylate:NAD(P)+ oxidoreductase (EC 1.3.1.26), encoded by cdf:CD630_32260 or cdf:CD630_32290.